Ubiquinone and other terpenoid-quinone biosynthesis in Flavonifractor sp. An10 (metagenomic species pangenome msp_0276)
Subsystem of Gut microbiome atlas model msp_0276, a genome-scale metabolic model of Flavonifractor sp. An10 (metagenomic species pangenome msp_0276). It holds 10 reactions.
The model file names no subsystems; reactions are grouped by the subsystem or pathway that their identifiers have in BiGG, VMH, KEGG or MetaCyc, so a group may be only a fragment of its pathway.

1. L-Tyrosine:2-oxoglutarate aminotransferase (rxn00527), EC 2.6.1.1, 2.6.1.1, 2.6.1.9, 2.6.1.5, 2.6.1.57, 2.6.1.9
   2-Oxoglutarate + L-Tyrosine ⇌ L-Glutamate + p-hydroxyphenylpyruvate  (cytosol)

2. 2-octaprenyl-6-hydroxyphenol methylase (rxn03395), EC 2.1.1.64
   S-Adenosyl-L-methionine + 2-Octaprenyl-6-hydroxyphenol → S-Adenosyl-homocysteine + H+ + 2-Octaprenyl-6-methoxyphenol  (cytosol)

3. 3-demethylubiquinone-9 3-o-methyltransferase (rxn11946), EC 2.1.1.64
   S-Adenosyl-L-methionine + 2-Octaprenyl-3-methyl-5-hydroxy-6-methoxy-1,4-benzoquinone ⇌ S-Adenosyl-homocysteine + Ubiquinone-8  (cytosol)

4. S-adenosyl-L-methionine:3-polyprenylcatechol 1-O-methyltransferase (rxn14029), EC 2.1.1.-
   S-Adenosyl-L-methionine + 3-Polyprenylcatechol ⇌ S-Adenosyl-homocysteine + 2-Polyprenyl-6-methoxyphenol  (cytosol)

5. rxn03397, EC 2.1.1.-
   S-Adenosyl-L-methionine + 2-Octaprenyl-6-methoxy-1,4-benzoquinone → S-Adenosyl-homocysteine + H+ + 2-Octaprenyl-3-methyl-6-methoxy-1,4-benzoquinone  (cytosol)

6. rxn04674, EC 2.1.1.-
   S-Adenosyl-L-methionine + Demethylphylloquinone → S-Adenosyl-homocysteine + H+ + Vitamin K1  (cytosol)

7. rxn05023, EC 3.1.2.-
   H2O + 1,4-Dihydroxy-2-naphthoyl-CoA → CoA + H+ + 1-4-Dihydroxy-2-naphthoate  (cytosol)

8. s-adenosylmethione:2-demethylmenaquinol methyltransferase (rxn06831), EC 2.1.1.-
   S-Adenosyl-L-methionine + H+ + 2dmmq7 → S-Adenosyl-homocysteine + mql7  (cytosol)

9. 2-succinyl-5-enolpyruvyl-6-hydroxy-3-cyclohexene-1-carboxylate (rxn11702), EC 2.2.1.9
   2-Oxoglutarate + H+ + Isochorismate → CO2 + 2-Succinyl-5-enolpyruvyl-6-hydroxy-3-cyclohexene-1-carboxylate  (cytosol)

10. 2-succinyl-6-hydroxy-2,4-cyclohexadiene-1-carboxylate synthase (rxn11703), EC 4.2.99.20
   2-Succinyl-5-enolpyruvyl-6-hydroxy-3-cyclohexene-1-carboxylate → Pyruvate + SHCHC  (cytosol)